Pathway: Naphthalene degradation - Francisella philomiragia subsp. philomiragia ATCC 25015 O#319L
KEGG pathway fpt00626
Organism: Francisella philomiragia subsp. philomiragia ATCC 25015 O#319L (Prokaryotes > Bacteria > other Gammaproteobacteria > Francisella)
The steps and any description are KEGG's general ones. This genome's genes are matched to them by orthology.
Class: Metabolism > Xenobiotics biodegradation and metabolism

[Reactions]
1-Hydroxymethylnaphthalene => 1-Naphthaldehyde. 1-Hydroxymethylnaphthalene + NAD+ <=> 1-Naphthaldehyde + NADH + H+ (R06917, EC 1.1.1.1). Catalysed by S-(hydroxymethyl)glutathione dehydrogenase / alcohol dehydrogenase: BZ13_1627.
(2-Naphthyl)methanol => 2-Naphthaldehyde. (2-Naphthyl)methanol + NAD+ <=> 2-Naphthaldehyde + NADH + H+ (R06927, EC 1.1.1.1). Catalysed by S-(hydroxymethyl)glutathione dehydrogenase / alcohol dehydrogenase: BZ13_1627.
